Cardiolipin Biosynthesis CL(22:6(4Z,7Z,10Z,13Z,16Z,19Z)/18:4(6Z,9Z,12Z,15Z)/20:3(11Z,14Z,17Z)/20:4(5Z,8Z,11Z,14Z)) (SMP0245147)

Organism: Homo sapiens
Category: Metabolite Pathway / Metabolic

Summary:
Cardiolipin (CL) is an important component of the inner mitochondrial membrane where it constitutes about 20% of the total lipid composition. It is essential for the optimal function of numerous enzymes that are involved in mitochondrial energy metabolism (Wikipedia). Cardiolipin biosynthesis occurs mainly in the mitochondria, but there also exists an alternative synthesis route for CDP-diacylglycerol that takes place in the endoplasmic reticulum. This second route may supplement this pathway. All membrane-localized enzymes are coloured dark green in the image. First, dihydroxyacetone phosphate (or glycerone phosphate) from glycolysis is used by the cytosolic enzyme glycerol-3-phosphate dehydrogenase [NAD(+)] to synthesize sn-glycerol 3-phosphate. Second, the mitochondrial outer membrane enzyme glycerol-3-phosphate acyltransferase esterifies an acyl-group to the sn-1 position of sn-glycerol 3-phosphate to form 1-acyl-sn-glycerol 3-phosphate (lysophosphatidic acid or LPA). Third, the enzyme 1-acyl-sn-glycerol-3-phosphate acyltransferase converts LPA into phosphatidic acid (PA or 1,2-diacyl-sn-glycerol 3-phosphate) by esterifying an acyl-group to the sn-2 position of the glycerol backbone. PA is then transferred to the inner mitochondrial membrane to continue cardiolipin synthesis. Fourth, magnesium-dependent phosphatidate cytidylyltransferase catalyzes the conversion of PA into CDP-diacylglycerol. Fifth, CDP-diacylglycerol--glycerol-3-phosphate 3-phosphatidyltransferase synthesizes phosphatidylglycerophosphate (PGP). Sixth, phosphatidylglycerophosphatase and protein-tyrosine phosphatase dephosphorylates PGP to form phosphatidylglycerol (PG). Last, cardiolipin synthase catalyzes the synthesis of cardiolipin by transferring a phosphatidyl group from a second CDP-diacylglycerol to PG. It requires a divalent metal cation cofactor.

Reactions among these elements:
1. Dihydroxyacetone phosphate + NADH => Glycerol 3-phosphate + NAD; catalysed by Glycerol-3-phosphate dehydrogenase [NAD(+)], cytoplasmic (GPD1)
2. Docosahexaenoyl-CoA + Glycerol 3-phosphate => Coenzyme A + LysoPA(22:6(4Z,7Z,10Z,13Z,16Z,19Z)/0:0); catalysed by Glycerol-3-phosphate acyltransferase (GPAM)

Proteins:
Glycerol-3-phosphate dehydrogenase [NAD(+)], cytoplasmic (GPD1, P21695); 1-Acyl-sn-glycerol-3-phosphate acyltransferase epsilon (AGPAT5, Q9NUQ2); Phosphatidate cytidylyltransferase 2 (CDS2, O95674); CDP-diacylglycerol--glycerol-3-phosphate 3-phosphatidyltransferase, mitochondrial (PGS1, Q32NB8); Phosphatidylglycerophosphatase and protein-tyrosine phosphatase 1 (PTPMT1, Q8WUK0); Cardiolipin synthase (CRLS1, Q9UJA2); Glycerol-3-phosphate acyltransferase

Genes in the diagram:
GPAM

Metabolites:
Coenzyme A; Cytidine monophosphate; Cytidine triphosphate; Dihydroxyacetone phosphate; Docosahexaenoyl-CoA; Glycerol 3-phosphate; Hydrogen Ion; LysoPA(22:6(4Z,7Z,10Z,13Z,16Z,19Z)/0:0); NAD; NADH; PA(22:6(4Z,7Z,10Z,13Z,16Z,19Z)/18:4(6Z,9Z,12Z,15Z)); PG(16:0/16:0); Phosphate; Pyrophosphate; Stearidonoyl-CoA; Water

References:
PMID 16678169, PMID 21173190, PMID 22409430, PMID 18238778, PMID 16460752, PMID 24549054, PMID 7772607, PMID 14702039, PMID 17974005